Galactose metabolism in Mucilaginibacter auburnensis
Subsystem of 1457233.0 (lanl/friendlyNets), a genome-scale metabolic model of Mucilaginibacter auburnensis. It holds 7 reactions and 5 genes.
The model file names no subsystems; reactions are grouped by the subsystem or pathway that their identifiers have in BiGG, VMH, KEGG or MetaCyc, so a group may be only a fragment of its pathway.

reaction | equation | compartment | EC | gene rule | PMID
rxn02314_c0: ATP:D-tagatose-6-phosphate 1-phosphotransferase | D-Tagatose 6-phosphate + ATP => D-Tagatose 1,6-biphosphate + ADP + H+ | cytosol | 2.7.1.11, 2.7.1.144, 2.7.1.56 | WP_100339440.1 or WP_100340646.1 | -
rxn00214_c0: UDPglucose 4-epimerase | UDP-glucose <=> UDP-galactose | cytosol | 5.1.3.2 | WP_100340222.1 | -
rxn02596_c0: a-galactosidase (stachyose) | Stachyose + H2O => Galactose + Melitose | cytosol | 3.2.1.22 | WP_100341014.1 | -
rxn00817_c0: melibiose galactohydrolase | Melibiose + H2O <=> D-Glucose + Galactose | cytosol | 3.2.1.22 | WP_100341014.1 | -
rxn00808_c0: ATP:D-galactose 1-phosphotransferase | ATP + Galactose => D-Galactose 1-phosphate + ADP + H+ | cytosol | 2.7.1.6 | WP_100340944.1 | -
rxn00818_c0: Raffinose galactohydrolase | Melitose + H2O => Sucrose + Galactose | cytosol | 3.2.1.22 | WP_100341014.1 | -
rxn03838_c0: rxn03838 | Manninotriose + H2O => Galactose + Melibiose | cytosol | 3.2.1.22 | WP_100341014.1 | -